Fatty acid elongation in Chlamydomonas reinhardtii
Subsystem of Chlamydomonas_reinhardtii_CC4414_GSMM (pramotec/GSMN_chlamy), a genome-scale metabolic model of Chlamydomonas reinhardtii. It holds 31 reactions and 23 genes.

1. acetyl-CoA C-acyltransferase (C6:0) (ACACT2m), EC 2.3.1.16, 2.3.1.9
   Acetyl-CoA + Butanoyl-CoA => 3-Oxohexanoyl-CoA + CoA  (mitochondria)
   Genes: g4469.t1 or g6811.t1
   Note: Included by getModelFromHomology

2. 3-hydroxyacyl-CoA dehydrogenase (C6:0) (HACD2m), EC 1.1.1.211, 1.1.1.35
   3-Oxohexanoyl-CoA + H+ + NADH <=> (S)-3-Hydroxyhexanoyl-CoA + NAD+  (mitochondria)
   Genes: g14915.t1 or g15519.t1 or g17940.t1 or g18034.t1 or g9249.t1 or g9787.t1
   Note: Included by getModelFromHomology

3. enoyl-CoA hydratase (C6:0) (ECOAH2m), EC 4.2.1.17, 4.2.1.74
   (S)-3-Hydroxyhexanoyl-CoA <=> H2O + trans-Hex-2-enoyl-CoA  (mitochondria)
   Genes: g8600.t1
   Note: Included by getModelFromHomology

4. trans-2-enoyl-CoA reductase (NADPH) (C6:0) (ACOAR2m), EC 1.3.1.8
   H+ + trans-Hex-2-enoyl-CoA + NADPH => Hexanoyl-CoA (n-C6:0CoA) + NADP+  (mitochondria)
   Genes: g5629.t1
   Note: Included by getModelFromHomology

5. acetyl-CoA C-acyltransferase (C8:0) (ACACT3m), EC 2.3.1.9
   Acetyl-CoA + Hexanoyl-CoA (n-C6:0CoA) => 3-Oxooctanoyl-CoA + CoA  (mitochondria)
   Genes: g4469.t1 or g6811.t1
   Note: Included by getModelFromHomology

6. 3-hydroxyacyl-CoA dehydrogenase (C8:0) (HACD3m), EC 1.1.1.211, 1.1.1.35
   3-Oxooctanoyl-CoA + H+ + NADH <=> (S)-3-Hydroxyoctanoyl-CoA + NAD+  (mitochondria)
   Genes: g14915.t1 or g15519.t1 or g17940.t1 or g18034.t1 or g9249.t1 or g9787.t1
   Note: Included by getModelFromHomology

7. enoyl-CoA hydratase (C8:0) (ECOAH3m), EC 4.2.1.17, 4.2.1.74
   (S)-3-Hydroxyoctanoyl-CoA <=> H2O + trans-Oct-2-enoyl-CoA  (mitochondria)
   Genes: g8600.t1
   Note: Included by getModelFromHomology

8. trans-2-enoyl-CoA reductase (NADPH) (C8:0) (ACOAR3m), EC 1.3.1.38, 1.3.1.8
   H+ + NADPH + trans-Oct-2-enoyl-CoA => NADP+ + Octanoyl-CoA (n-C8:0CoA)  (mitochondria)
   Genes: g5629.t1
   Note: Included by getModelFromHomology

9. acetyl-CoA C-acyltransferase (C10:0) (ACACT4m), EC 2.3.1.16, 2.3.1.9
   Acetyl-CoA + Octanoyl-CoA (n-C8:0CoA) => 3-Oxodecanoyl-CoA + CoA  (mitochondria)
   Genes: g4469.t1 or g6811.t1
   Note: Included by getModelFromHomology

10. 3-hydroxyacyl-CoA dehydrogenase (C10:0) (HACD4m), EC 1.1.1.211, 1.1.1.35
   3-Oxodecanoyl-CoA + H+ + NADH <=> (S)-3-Hydroxydecanoyl-CoA + NAD+  (mitochondria)
   Genes: g14915.t1 or g15519.t1 or g17940.t1 or g18034.t1 or g9249.t1 or g9787.t1
   Note: Included by getModelFromHomology

11. enoyl-CoA hydratase (C10:0) (ECOAH4m), EC 4.2.1.17, 4.2.1.74
   (S)-3-Hydroxydecanoyl-CoA <=> trans-Dec-2-enoyl-CoA + H2O  (mitochondria)
   Genes: g8600.t1
   Note: Included by getModelFromHomology

12. trans-2-enoyl-CoA reductase (NADPH) (C10:0) (ACOAR4m), EC 1.3.1.8
   trans-Dec-2-enoyl-CoA + H+ + NADPH => Decanoyl-CoA (n-C10:0CoA) + NADP+  (mitochondria)
   Genes: g5629.t1
   Note: Included by getModelFromHomology

13. acetyl-CoA C-acyltransferase (C12:0) (ACACT5m), EC 2.3.1.9
   Acetyl-CoA + Decanoyl-CoA (n-C10:0CoA) => 3-Oxododecanoyl-CoA + CoA  (mitochondria)
   Genes: g4469.t1 or g6811.t1
   Note: Included by getModelFromHomology

14. 3-hydroxyacyl-CoA dehydrogenase (C12:0) (HACD5m), EC 1.1.1.211, 1.1.1.35
   3-Oxododecanoyl-CoA + H+ + NADH <=> (S)-3-Hydroxydodecanoyl-CoA + NAD+  (mitochondria)
   Genes: g14915.t1 or g15519.t1 or g17940.t1 or g18034.t1 or g9249.t1 or g9787.t1
   Note: Included by getModelFromHomology

15. enoyl-CoA hydratase (C12:0) (ECOAH5m), EC 4.2.1.17, 4.2.1.74
   (S)-3-Hydroxydodecanoyl-CoA <=> trans-Dodec-2-enoyl-CoA + H2O  (mitochondria)
   Genes: g8600.t1
   Note: Included by getModelFromHomology

16. trans-2-enoyl-CoA reductase (NADPH) (C12:0) (ACOAR5m), EC 1.3.1.38, 1.3.1.8
   trans-Dodec-2-enoyl-CoA + H+ + NADPH => Dodecanoyl-CoA (n-C12:0CoA) + NADP+  (mitochondria)
   Genes: g5629.t1
   Note: Included by getModelFromHomology

17. acetyl-CoA C-acyltransferase (C14:0) (ACACT6m), EC 2.3.1.16, 2.3.1.9
   Acetyl-CoA + Dodecanoyl-CoA (n-C12:0CoA) => 3-Oxotetradecanoyl-CoA + CoA  (mitochondria)
   Genes: g4469.t1 or g6811.t1
   Note: Included by getModelFromHomology

18. 3-hydroxyacyl-CoA dehydrogenase (C14:0) (HACD6m), EC 1.1.1.211, 1.1.1.35
   3-Oxotetradecanoyl-CoA + H+ + NADH <=> (S)-3-Hydroxytetradecanoyl-CoA + NAD+  (mitochondria)
   Genes: g14915.t1 or g15519.t1 or g17940.t1 or g18034.t1 or g9249.t1 or g9787.t1
   Note: Included by getModelFromHomology

19. enoyl-CoA hydratase (C14:0) (ECOAH6m), EC 4.2.1.17, 4.2.1.74
   (S)-3-Hydroxytetradecanoyl-CoA <=> H2O + trans-Tetradec-2-enoyl-CoA  (mitochondria)
   Genes: g8600.t1
   Note: Included by getModelFromHomology

20. trans-2-enoyl-CoA reductase (NADPH) (C14:0) (ACOAR6m), EC 1.3.1.38, 1.3.1.8
   H+ + NADPH + trans-Tetradec-2-enoyl-CoA => NADP+ + Tetradecanoyl-CoA (n-C14:0CoA)  (mitochondria)
   Genes: g5629.t1
   Note: Included by getModelFromHomology

21. acetyl-CoA C-acyltransferase (C16:0) (ACACT7m), EC 2.3.1.155, 2.3.1.16, 2.3.1.9
   Acetyl-CoA + Tetradecanoyl-CoA (n-C14:0CoA) => 3-Oxohexadecanoyl-CoA + CoA  (mitochondria)
   Genes: g4469.t1 or g6811.t1
   Note: Included by getModelFromHomology

22. 3-hydroxyacyl-CoA dehydrogenase (C16:0) (HACD7m), EC 1.1.1.211, 1.1.1.35
   3-Oxohexadecanoyl-CoA + H+ + NADH <=> (S)-3-Hydroxyhexadecanoyl-CoA + NAD+  (mitochondria)
   Genes: g14915.t1 or g15519.t1 or g17940.t1 or g18034.t1 or g9249.t1 or g9787.t1
   Note: Included by getModelFromHomology

23. enoyl-CoA hydratase (C16:0) (ECOAH7m), EC 4.2.1.17, 4.2.1.74
   (S)-3-Hydroxyhexadecanoyl-CoA <=> H2O + trans-Hexadec-2-enoyl-CoA  (mitochondria)
   Genes: g8600.t1
   Note: Included by getModelFromHomology

24. trans-2-enoyl-CoA reductase (NADPH) (C16:0) (ACOAR7m), EC 1.3.1.38, 1.3.1.8
   H+ + trans-Hexadec-2-enoyl-CoA + NADPH => NADP+ + Palmitoyl-CoA (n-C16:0CoA)  (mitochondria)
   Genes: g5629.t1
   Note: Included by getModelFromHomology

25. Decanoyl-CoA:(acceptor) 2,3-oxidoreductase (ACOA100OR), EC 1.3.99.3
   Decanoyl-CoA (n-C10:0CoA) + FAD => trans-Dec-2-enoyl-CoA + FADH2  (glyoxysome)
   Genes: g16552.t1 or g8193.t1 or g9113.t1 or g11142.t1 or g16239.t1 or g17088.t1 or g14916.t1 or g16318.t1 or g16855.t1 or g15045.t1 or g15409.t1 or g15517.t1 or g4866.t1
   Note: Included by getModelFromHomology

26. Lauroyl-CoA:(acceptor) 2,3-oxidoreductase (ACOA120OR), EC 1.3.3.6, 1.3.8.7, 1.3.8.8, 1.3.99.-, 1.3.99.3
   Dodecanoyl-CoA (n-C12:0CoA) + FAD => trans-Dodec-2-enoyl-CoA + FADH2  (glyoxysome)
   Genes: g16552.t1 or g8193.t1 or g9113.t1 or g11142.t1 or g16239.t1 or g17088.t1 or g14916.t1 or g16318.t1 or g16855.t1 or g15045.t1 or g15409.t1 or g15517.t1 or g4866.t1
   Note: Included by getModelFromHomology

27. Tetradecanoyl-CoA:(acceptor) 2,3-oxidoreductase (ACOA140OR), EC 1.3.3.6, 1.3.8.7, 1.3.8.8, 1.3.8.9, 1.3.99.-, 1.3.99.3
   FAD + Tetradecanoyl-CoA (n-C14:0CoA) => FADH2 + trans-Tetradec-2-enoyl-CoA  (glyoxysome)
   Genes: g16552.t1 or g8193.t1 or g9113.t1 or g11142.t1 or g16239.t1 or g17088.t1 or g14916.t1 or g16318.t1 or g16855.t1 or g15045.t1 or g15409.t1 or g15517.t1 or g4866.t1
   Note: Included by getModelFromHomology

28. Palmitoyl-CoA:oxygen 2-oxidoreductase (ACOA160OR), EC 1.3.3.6, 1.3.8.7, 1.3.8.8, 1.3.8.9, 1.3.99.-, 1.3.99.3
   FAD + Palmitoyl-CoA (n-C16:0CoA) => FADH2 + trans-Hexadec-2-enoyl-CoA  (glyoxysome)
   Genes: g16552.t1 or g8193.t1 or g9113.t1 or g11142.t1 or g16239.t1 or g17088.t1 or g14916.t1 or g16318.t1 or g16855.t1 or g15045.t1 or g15409.t1 or g15517.t1 or g4866.t1
   Note: Included by getModelFromHomology

29. Butanoyl-CoA:oxygen 2-oxidoreductase (ACOA40OR), EC 1.3.3.6, 1.3.8.1, 1.3.8.7, 1.3.99.-, 1.3.99.3
   Butanoyl-CoA + FAD => Crotonoyl-CoA + FADH2  (glyoxysome)
   Genes: g16552.t1 or g8193.t1 or g9113.t1 or g11142.t1 or g16239.t1 or g17088.t1 or g14916.t1 or g16318.t1 or g16855.t1 or g15045.t1 or g15409.t1 or g15517.t1 or g4866.t1
   Note: Included by getModelFromHomology

30. Hexanoyl-CoA:(acceptor) 2,3-oxidoreductase (ACOA60OR), EC 1.3.99.3
   FAD + Hexanoyl-CoA (n-C6:0CoA) => FADH2 + trans-Hex-2-enoyl-CoA  (glyoxysome)
   Genes: g16552.t1 or g8193.t1 or g9113.t1 or g11142.t1 or g16239.t1 or g17088.t1 or g14916.t1 or g16318.t1 or g16855.t1 or g15045.t1 or g15409.t1 or g15517.t1 or g4866.t1
   Note: Included by getModelFromHomology

31. Octanoyl-CoA:oxygen 2-oxidoreductase (ACOA80OR), EC 1.3.3.6, 1.3.8.7, 1.3.8.8, 1.3.99.-, 1.3.99.3
   FAD + Octanoyl-CoA (n-C8:0CoA) => FADH2 + trans-Oct-2-enoyl-CoA  (glyoxysome)
   Genes: g16552.t1 or g8193.t1 or g9113.t1 or g11142.t1 or g16239.t1 or g17088.t1 or g14916.t1 or g16318.t1 or g16855.t1 or g15045.t1 or g15409.t1 or g15517.t1 or g4866.t1
   Note: Included by getModelFromHomology

Genes: g4469.t1, g6811.t1, g16552.t1, g8193.t1, g9113.t1, g11142.t1, g16239.t1, g17088.t1, g14916.t1, g16318.t1, g16855.t1, g15045.t1, g15409.t1, g15517.t1, g4866.t1, g5629.t1, g8600.t1, g14915.t1, g15519.t1, g17940.t1, g18034.t1, g9249.t1, g9787.t1